# Methane metabolism - Lacticaseibacillus paracasei W56
KEGG pathway lcw00680
Organism: Lacticaseibacillus paracasei W56 (Prokaryotes > Bacteria > Bacilli > Lacticaseibacillus)
Genes are placed on KEGG's reference pathway by orthology. The organism may not use every step.
Class: Metabolism > Energy metabolism

## Formaldehyde assimilation, ribulose monophosphate pathway (module M00345, complete in this genome)
1. D-Ribulose 5-phosphate + Formaldehyde <=> D-arabino-Hex-3-ulose 6-phosphate (R05338, EC 4.1.2.43). Catalysed by 3-hexulose-6-phosphate synthase: BN194_04270, BN194_04560.
2. D-arabino-Hex-3-ulose 6-phosphate <=> D-Fructose 6-phosphate (R05339, EC 5.3.1.27). Catalysed by 6-phospho-3-hexuloisomerase: hxlB (BN194_04280), hxlB_2 (BN194_04570).
3. D-Fructose 6-phosphate => D-Fructose 1,6-bisphosphate. ATP + D-Fructose 6-phosphate <=> ADP + D-Fructose 1,6-bisphosphate (R00756, EC 2.7.1.11). Catalysed by 6-phosphofructokinase 1: pfkA (BN194_15570).
4. D-Fructose 1,6-bisphosphate <=> D-Glyceraldehyde 3-phosphate. D-Fructose 1,6-bisphosphate <=> Glycerone phosphate + D-Glyceraldehyde 3-phosphate (R01068, EC 4.1.2.13). Catalysed by fructose-bisphosphate aldolase, class II: gatY (BN194_03550), fba (BN194_04000), fbaA (BN194_04130), fbaA_2 (BN194_04370), fba_2 (BN194_05060), fba_3 (BN194_28900), fbaA_3 (BN194_28950).

## Further reactions
- Glycine => L-Serine. 5,10-Methylenetetrahydrofolate + Glycine + H2O <=> Tetrahydrofolate + L-Serine (R00945, EC 2.1.2.1). Catalysed by glycine hydroxymethyltransferase: glyA (BN194_13540).
- 2-Phospho-D-glycerate <=> Phosphoenolpyruvate. 2-Phospho-D-glycerate <=> Phosphoenolpyruvate + H2O (R00658, EC 4.2.1.11). Catalysed by enolase 1/2/3: eno (BN194_11040).
- Acetate <=> Acetyl phosphate. ATP + Acetate <=> ADP + Acetyl phosphate (R00315, EC 2.7.2.1). Catalysed by acetate kinase: ackA (BN194_01620), ackA_2 (BN194_23060).
- Acetyl phosphate <=> Acetyl-CoA. Acetyl-CoA + Orthophosphate <=> CoA + Acetyl phosphate (R00230, EC 2.3.1.8). Catalysed by phosphate acetyltransferase: pta (BN194_11340).
- D-Fructose 1,6-bisphosphate => D-Fructose 6-phosphate. D-Fructose 1,6-bisphosphate + H2O <=> D-Fructose 6-phosphate + Orthophosphate (R00762, EC 3.1.3.11). Catalysed by fructose-1,6-bisphosphatase III: fbp (BN194_21660).
- L-Serine => 5,10-Methylenetetrahydromethanopterin. L-Serine + 5,6,7,8-Tetrahydromethanopterin <=> 5,10-Methylenetetrahydromethanopterin + Glycine + H2O (R09099, EC 2.1.2.1). Catalysed by glycine hydroxymethyltransferase: glyA.
- 2-Phospho-D-glycerate <=> 3-Phospho-D-glycerate (R01518, EC 5.4.2.11). Catalysed by 2,3-bisphosphoglycerate-dependent phosphoglycerate mutase: BN194_18850, gpmA2 (BN194_22740), gpmA1 (BN194_24750).

## Modules complete in this genome
- Formaldehyde assimilation, ribulose monophosphate pathway (M00345)
